Cardiolipin Biosynthesis CL(20:4(5Z,8Z,11Z,14Z)/20:4(5Z,8Z,11Z,14Z)/18:4(6Z,9Z,12Z,15Z)/18:2(9Z,12Z)) (SMP0250586)

Organism: Homo sapiens
Category: Metabolite Pathway / Metabolic

Description
Cardiolipin (CL) is an important component of the inner mitochondrial membrane where it constitutes about 20% of the total lipid composition. It is essential for the optimal function of numerous enzymes that are involved in mitochondrial energy metabolism (Wikipedia). Cardiolipin biosynthesis occurs mainly in the mitochondria, but there also exists an alternative synthesis route for CDP-diacylglycerol that takes place in the endoplasmic reticulum. This second route may supplement this pathway. All membrane-localized enzymes are coloured dark green in the image. First, dihydroxyacetone phosphate (or glycerone phosphate) from glycolysis is used by the cytosolic enzyme glycerol-3-phosphate dehydrogenase [NAD(+)] to synthesize sn-glycerol 3-phosphate. Second, the mitochondrial outer membrane enzyme glycerol-3-phosphate acyltransferase esterifies an acyl-group to the sn-1 position of sn-glycerol 3-phosphate to form 1-acyl-sn-glycerol 3-phosphate (lysophosphatidic acid or LPA). Third, the enzyme 1-acyl-sn-glycerol-3-phosphate acyltransferase converts LPA into phosphatidic acid (PA or 1,2-diacyl-sn-glycerol 3-phosphate) by esterifying an acyl-group to the sn-2 position of the glycerol backbone. PA is then transferred to the inner mitochondrial membrane to continue cardiolipin synthesis. Fourth, magnesium-dependent phosphatidate cytidylyltransferase catalyzes the conversion of PA into CDP-diacylglycerol. Fifth, CDP-diacylglycerol--glycerol-3-phosphate 3-phosphatidyltransferase synthesizes phosphatidylglycerophosphate (PGP). Sixth, phosphatidylglycerophosphatase and protein-tyrosine phosphatase dephosphorylates PGP to form phosphatidylglycerol (PG). Last, cardiolipin synthase catalyzes the synthesis of cardiolipin by transferring a phosphatidyl group from a second CDP-diacylglycerol to PG. It requires a divalent metal cation cofactor.

Reactions among these elements
1. Dihydroxyacetone phosphate + NADH => Glycerol 3-phosphate + NAD; catalysed by Glycerol-3-phosphate dehydrogenase [NAD(+)], cytoplasmic (GPD1)
2. Arachidonyl-CoA + Glycerol 3-phosphate => Coenzyme A + LysoPA(20:4(5Z,8Z,11Z,14Z)/0:0); catalysed by Glycerol-3-phosphate acyltransferase (GPAM)
3. LysoPA(20:4(5Z,8Z,11Z,14Z)/0:0) + Arachidonyl-CoA => PA(20:4(5Z,8Z,11Z,14Z)/20:4(5Z,8Z,11Z,14Z)) + Coenzyme A; catalysed by 1-Acyl-sn-glycerol-3-phosphate acyltransferase epsilon (AGPAT5)
4. Cytidine triphosphate + PA(20:4(5Z,8Z,11Z,14Z)/20:4(5Z,8Z,11Z,14Z)) => Pyrophosphate + CDP-DG(20:4(5Z,8Z,11Z,14Z)/20:4(5Z,8Z,11Z,14Z)); catalysed by Phosphatidate cytidylyltransferase 2 (CDS2)
5. CDP-DG(20:4(5Z,8Z,11Z,14Z)/20:4(5Z,8Z,11Z,14Z)) + Glycerol 3-phosphate => PGP(20:4(5Z,8Z,11Z,14Z)/20:4(5Z,8Z,11Z,14Z)) + Cytidine monophosphate; catalysed by CDP-diacylglycerol--glycerol-3-phosphate 3-phosphatidyltransferase, mitochondrial (PGS1)

Proteins
Glycerol-3-phosphate dehydrogenase [NAD(+)], cytoplasmic (GPD1, P21695); 1-Acyl-sn-glycerol-3-phosphate acyltransferase epsilon (AGPAT5, Q9NUQ2); Phosphatidate cytidylyltransferase 2 (CDS2, O95674); CDP-diacylglycerol--glycerol-3-phosphate 3-phosphatidyltransferase, mitochondrial (PGS1, Q32NB8); Phosphatidylglycerophosphatase and protein-tyrosine phosphatase 1 (PTPMT1, Q8WUK0); Cardiolipin synthase (CRLS1, Q9UJA2); Glycerol-3-phosphate acyltransferase

Genes in the diagram
GPAM

Metabolites
Arachidonyl-CoA; CDP-DG(20:4(5Z,8Z,11Z,14Z)/20:4(5Z,8Z,11Z,14Z)); Coenzyme A; Cytidine monophosphate; Cytidine triphosphate; Dihydroxyacetone phosphate; Glycerol 3-phosphate; Hydrogen Ion; LysoPA(20:4(5Z,8Z,11Z,14Z)/0:0); NAD; NADH; PA(20:4(5Z,8Z,11Z,14Z)/20:4(5Z,8Z,11Z,14Z)); PG(16:0/16:0); PGP(20:4(5Z,8Z,11Z,14Z)/20:4(5Z,8Z,11Z,14Z)); Phosphate; Pyrophosphate; Water

References
PMID 16678169, PMID 21173190, PMID 22409430, PMID 16460752, PMID 24549054, PMID 7772607, PMID 14702039, PMID 17974005